Btheta_base (Unsaif/metabolic_modelling_advancements): Glycine and Serine Metabolism
Organism: an organism or community that the file does not name
9 reactions and 10 genes.
The model file names no subsystems; reactions are grouped by the subsystem or pathway that their identifiers have in BiGG, VMH, KEGG or MetaCyc, so a group may be only a fragment of its pathway.

1. D-serine dehydrogenase
   NADP+ + D-Serine ⇌ 2-Aminomalonate semialdehyde + H+ + NADPH  (cytosol)
   Genes: NP_809322.1

2. L-serine dehydrogenase, EC 1.1.1.276
   NADP+ + L-Serine ⇌ 2-Aminomalonate semialdehyde + H+ + NADPH  (cytosol)
   Genes: NP_809322.1

3. Glycerate kinase, EC 2.7.1.31
   ATP + (R)-Glycerate → D-Glycerate 2-phosphate + ADP + H+  (cytosol)
   Genes: NP_810350.1

4. Phosphoglycerate dehydrogenase, EC 1.1.1.95
   3-Phospho-D-glycerate + NAD+ → 3-Phosphohydroxypyruvate + H+ + NADH  (cytosol)
   Genes: NP_810065.1

5. Phosphoserine transaminase, EC 2.6.1.52
   3-Phosphohydroxypyruvate + L-Glutamate → 2-Oxoglutarate + O-Phospho-L-serine  (cytosol)
   Genes: NP_810066.1

6. Phosphoserine phosphatase (L-serine), EC 3.1.3.3
   H2O + O-Phospho-L-serine → Phosphate + L-Serine  (cytosol)
   Genes: NP_809745.1

7. Glycine hydroxymethyltransferase, reversible, EC 2.1.2.1
   L-Serine + 5,6,7,8-Tetrahydrofolate ⇌ Glycine + H2O + 5,10-Methylenetetrahydrofolate  (cytosol)
   Genes: NP_809651.1

8. Glycine C-acetyltransferase, EC 2.3.1.37
   Acetyl-CoA + Glycine ⇌ L-2-Amino-3-oxobutanoate + CoA  (cytosol)
   Genes: NP_809783.1 or NP_810284.1

9. L-serine deaminase, EC 4.3.1.19
   L-Serine → Ammonium + Pyruvate  (cytosol)
   Genes: NP_810405.1 or NP_813589.1